One subsystem of SRR9275549.asm1 (Gibbons-Lab/2021_microbiome_course_data), a genome-scale metabolic model of an organism or community that the file does not name: 17 reactions and 18 genes.
The model file names no subsystems; reactions are grouped by the subsystem or pathway that their identifiers have in BiGG, VMH, KEGG or MetaCyc, so a group may be only a fragment of its pathway.

1. Alcohol dehydrogenase (butanol) NADP depnedent, EC 1.1.1.-, 1.1.1.1, 1.1.1.188, 1.1.1.2, 1.1.1.21
   Butanol + NADP+ → Butanal + H+ + NADPH  (cytosol)
   Genes: k141_58_69

2. Butanol synthase, EC 1.1.1.-
   Butanal + H+ + NADH ⇌ 1-Butanol + NAD+  (cytosol)
   Genes: k141_58_69 or k141_58_79 or k141_79_13 or k141_88_128

3. Butanol synthase (NADPH), EC 1.1.1.-, 1.1.1.1, 1.1.1.188, 1.1.1.2, 1.1.1.21
   Butanal + H+ + NADPH → 1-Butanol + NADP+  (cytosol)
   Genes: k141_58_69

4. 3-HYDROXYBUTYRATE-DEHYDROGENASE-RXN, EC 1.1.1.30
   (R)-3-Hydroxybutanoate + NAD+ ⇌ Acetoacetate + H+ + NADH  (cytosol)
   Genes: k141_104_223 or k141_11_18 or k141_22_2

5. R R  butanediol dehydrogenase, EC 1.1.1.4
   R R 2 3 Butanediol + NAD+ ⇌ R Acetoin + H+ + NADH  (cytosol)
   Genes: k141_22_5 or k141_78_12

6. Acetoin dehydrogenase, EC 1.1.1.303
   R Acetoin + NAD+ → Diacetyl + H+ + NADH  (cytosol)
   Genes: k141_22_2

7. ACTD_1
   Diacetyl + NADH + H+ → R Acetoin + NAD+  (cytosol)
   Genes: k141_62_56

8. SAOR
   Diacetyl + NADH + H+ → S-acetoin + NAD+  (cytosol)
   Genes: k141_62_56

9. AAAN
   Acetaldehyde + Acetyl-CoA + H+ + NADH ⇌ S-acetoin + CoA + NAD+  (cytosol)
   Genes: k141_104_226

10. Butyrate kinase, EC 2.7.2.7
   ATP + Butyrate (n-C4:0) ⇌ ADP + Butanoyl phosphate  (cytosol)
   Genes: k141_64_77

11. Phosphate butyryltransferase, EC 2.3.1.19
   Butanoyl-CoA + Phosphate ⇌ Butanoyl phosphate + CoA  (cytosol)
   Genes: k141_64_78 or k141_99_61

12. HCO3 equilibration reaction, EC 4.2.1.1
   CO2 + H2O ⇌ H+ + Bicarbonate  (cytosol)
   Genes: k141_104_256 or k141_119_3 (can also be spontaneous)

13. HMGL_2
   Hydroxymethylglutaryl CoA → Acetoacetate + Acetyl-CoA  (cytosol)
   Genes: k141_88_159

14. T2ECR
   Crotonoyl-CoA + H+ + NADPH → Butanoyl-CoA + NADP+  (cytosol)
   Genes: k141_119_17

15. BNOCA
   Butanoyl-CoA + H+ + NADPH → Butanal + CoA + NADP+  (cytosol)
   Genes: k141_58_69

16. Butyryl-coA reductase (NADH), EC 1.2.1.10, 1.2.1.57, 1.2.1.87
   Butanoyl-CoA + H+ + NADH → Butanal + CoA + NAD+  (cytosol)
   Genes: k141_58_69

17. VACOAI_2
   4 H+ + Vinylacetyl-CoA ⇌ Crotonyl-CoA  (cytosol)

Genes: k141_104_226, k141_22_2, k141_62_56, k141_58_69, k141_104_223, k141_11_18, k141_22_5, k141_78_12, k141_58_79, k141_79_13, k141_88_128, k141_64_77, k141_104_256, k141_119_3, k141_88_159, k141_64_78, k141_99_61, k141_119_17

Subsystem: Butanoate metabolism